AGORA2 Staphylococcus epidermidis VCU128: Squalene and cholesterol synthesis
Organism: Staphylococcus epidermidis VCU128
7 reactions and 16 genes.

reaction | equation | compartment | EC | gene rule | PMID
FDPDPL: (2E,6E)-farnesyl-diphosphate diphosphate-lyase(alpha-farnesene-forming) | Farnesyl diphosphate <=> alpha-Farnesene + Diphosphate | cytosol | - | SEVCU128_RS10840 or WP_002486957.1 | -
HMGCOARxi: Hydroxymethylglutaryl CoA reductase (ir) | 2 proton + Hydroxymethylglutaryl-CoA + 2 Nicotinamide adenine dinucleotide - reduced => Coenzyme A + (R)-mevalonate + 2 Nicotinamide adenine dinucleotide | cytosol | 1.1.1.88 | SEVCU128_RS02105 | -
MEVK1c: Mevalonate Kinase (ATP) Cytosol | ATP + (R)-mevalonate => (R)-5-phosphonatomevalonate(3-) + ADP + proton | cytosol | - | (SEVCU128_RS06820 or WP_002490263.1) or (WP_002490359.1 or SEVCU128_RS05630) | -
PMEVKc: Phosphomevalonate Kinase, Cytosol | (R)-5-phosphonatomevalonate(3-) + ATP => (R)-5-Diphosphomevalonate + ADP | cytosol | - | SEVCU128_RS06830 or EQW00_RS10825 | -
DPMVDc: Diphosphomevalonate Decarboxylase, Cytosol | (R)-5-Diphosphomevalonate + ATP => ADP + Carbon dioxide + Isopentenyl diphosphate + hydrogenphosphate | cytosol | - | (WP_002490253.1 or SEVCU128_RS06825) or WP_002486331.1 | -
IPDDI: Isopentenyl-Diphosphate D-Isomerase | Isopentenyl diphosphate <=> Dimethylallyl diphosphate | cytosol | 5.3.3.2 | SEVCU128_RS08170 or SEVCU128_RS00145 | -
HMGCOAS: Hydroxymethylglutaryl CoA synthase | Coenzyme A + proton + Hydroxymethylglutaryl-CoA <=> Acetoacetyl-CoA + Acetyl-CoA + Water | cytosol | 2.3.3.10 | SEVCU128_RS02100 or WP_001832323.1 | -

Genes: WP_002490253.1, SEVCU128_RS06825, WP_002486331.1, SEVCU128_RS10840, WP_002486957.1, SEVCU128_RS02105, SEVCU128_RS02100, WP_001832323.1, SEVCU128_RS08170, SEVCU128_RS00145, SEVCU128_RS06820, WP_002490263.1, WP_002490359.1, SEVCU128_RS05630, SEVCU128_RS06830, EQW00_RS10825